Peptide metabolism in Blautia hydrogenotrophica DSM 10507
Subsystem of AGORA 1.03 Blautia hydrogenotrophica DSM 10507, a genome-scale metabolic model of Blautia hydrogenotrophica DSM 10507. It holds 18 reactions and 3 genes.

1. Hydrolysis of L-alanyl-L-aspartate
   L-alanyl-L-aspartate + H2O ⇌ L-alanine + L-aspartate(1-)  (cytosol)
   Genes: 476272.5.peg.2265 or (476272.5.peg.252 and 476272.5.peg.253)

2. Hydrolysis of L-alanyl-L-glutamine
   L-alanyl-L-glutamine + H2O ⇌ L-alanine + L-glutamine  (cytosol)
   Genes: 476272.5.peg.2265 or (476272.5.peg.252 and 476272.5.peg.253)

3. Hydrolysis of L-alanyl-L-glutamate
   L-alanyl-L-glutamate + H2O ⇌ L-alanine + L-glutamate(1-)  (cytosol)
   Genes: 476272.5.peg.2265 or (476272.5.peg.252 and 476272.5.peg.253)

4. Hydrolysis of L-alanylglycine
   L-alanylglycine + H2O ⇌ L-alanine + Glycine  (cytosol)
   Genes: 476272.5.peg.2265 or (476272.5.peg.252 and 476272.5.peg.253)

5. Hydrolysis of L-alanyl-L-histidine
   L-alanyl-L-histidine + H2O ⇌ L-alanine + L-histidine  (cytosol)
   Genes: 476272.5.peg.2265 or (476272.5.peg.252 and 476272.5.peg.253)

6. Hydrolysis of L-alanyl-L-leucine
   L-alanyl-L-leucine + H2O ⇌ L-alanine + L-leucine  (cytosol)
   Genes: 476272.5.peg.2265 or (476272.5.peg.252 and 476272.5.peg.253)

7. Hydrolysis of L-alanyl-L-threonine
   L-alanyl-L-threonine + H2O ⇌ L-alanine + L-threonine  (cytosol)
   Genes: 476272.5.peg.2265 or (476272.5.peg.252 and 476272.5.peg.253)

8. Hydrolysis of L-methionyl-L-alanine
   H2O + L-methionyl-L-alanine ⇌ L-alanine + L-methionine  (cytosol)
   Genes: 476272.5.peg.2265 or (476272.5.peg.252 and 476272.5.peg.253)

9. Hydrolysis of Glycyl-L-methionine
   Glycyl-L-methionine + H2O ⇌ Glycine + L-methionine  (cytosol)
   Genes: 476272.5.peg.2265 or (476272.5.peg.252 and 476272.5.peg.253)

10. Hydrolysis of Glycyl-L-asparagine
   Glycyl-L-asparagine + H2O ⇌ L-asparagine + Glycine  (cytosol)
   Genes: 476272.5.peg.2265 or (476272.5.peg.252 and 476272.5.peg.253)

11. Hydrolysis of Glycyl-L-aspartate
   Glycyl-L-aspartate + H2O ⇌ L-aspartate(1-) + Glycine  (cytosol)
   Genes: 476272.5.peg.2265 or (476272.5.peg.252 and 476272.5.peg.253)

12. Hydrolysis of Glycyl-L-glutamine
   Glycyl-L-glutamine + H2O ⇌ L-glutamine + Glycine  (cytosol)
   Genes: 476272.5.peg.2265 or (476272.5.peg.252 and 476272.5.peg.253)

13. Hydrolysis of Glycyl-L-glutamate
   Glycyl-L-glutamate + H2O ⇌ L-glutamate(1-) + Glycine  (cytosol)
   Genes: 476272.5.peg.2265 or (476272.5.peg.252 and 476272.5.peg.253)

14. Hydrolysis of Glycylleucine, EC 3.4.11.2
   Glycylleucine + H2O ⇌ Glycine + L-leucine  (cytosol)
   Genes: 476272.5.peg.2265 or (476272.5.peg.252 and 476272.5.peg.253)

15. Hydrolysis of Glycylphenylalanine, EC 3.4.11.2, 3.4.13
   Glycylphenylalanine + H2O ⇌ Glycine + L-phenylalanine  (cytosol)
   Genes: 476272.5.peg.2265 or (476272.5.peg.252 and 476272.5.peg.253)

16. Hydrolysis of Prolylglycine, EC 3.4.13.18
   Glycylproline + H2O ⇌ Glycine + L-proline  (cytosol)
   Genes: 476272.5.peg.2265 or (476272.5.peg.252 and 476272.5.peg.253)

17. Hydrolysis of Glycyl-L-tyrosine
   Glycyl-L-tyrosine + H2O ⇌ Glycine + L-tyrosine  (cytosol)
   Genes: 476272.5.peg.2265 or (476272.5.peg.252 and 476272.5.peg.253)

18. Gly-Cys aminopeptidase
   Gly-Cys + H2O → L-cysteine + Glycine  (cytosol)
   Genes: 476272.5.peg.2265 or (476272.5.peg.252 and 476272.5.peg.253)